Metabolic pathways - Lacticaseibacillus rhamnosus GG (part 3 of 5)
KEGG pathway lrg01100
Organism: Lacticaseibacillus rhamnosus GG (Prokaryotes > Bacteria > Bacilli > Lacticaseibacillus)
Genes are placed on KEGG's reference pathway by orthology. The organism may not use every step.

Further reactions:
1D-myo-Inositol 3-phosphate <=> myo-Inositol. 1D-myo-Inositol 3-phosphate + H2O <=> myo-Inositol + Orthophosphate (R01187, EC 3.1.3.25). Catalysed by myo-inositol-1(or 4)-monophosphatase: LRHM_1272.
Dihydrolipoylprotein <=> Lipoylprotein. Dihydrolipoylprotein + NAD+ <=> Lipoylprotein + NADH + H+ (R03815, EC 1.8.1.4). Catalysed by dihydrolipoyl dehydrogenase: LRHM_1269.
1-Acyl-sn-glycerol 3-phosphate <=> Phosphatidate. Phosphatidate + CoA <=> 1-Acyl-sn-glycerol 3-phosphate + Acyl-CoA (R02241, EC 2.3.1.51). Catalysed by 1-acyl-sn-glycerol-3-phosphate acyltransferase: LRHM_1567.
(S)-1-Pyrroline-5-carboxylate <=> L-Proline. L-Proline + NAD+ <=> (S)-1-Pyrroline-5-carboxylate + NADH + H+ (R01248, EC 1.5.1.2). Catalysed by pyrroline-5-carboxylate reductase: LRHM_1795.
Chorismate <=> Prephenate (R01715, EC 5.4.99.5). Catalysed by chorismate mutase: LRHM_0964.
Phenylpyruvate <=> L-Phenylalanine. L-Phenylalanine + 2-Oxoglutarate <=> Phenylpyruvate + L-Glutamate (R00694, EC 2.6.1.9). Catalysed by histidinol-phosphate aminotransferase: LRHM_1379, LRHM_1389.
Succinate semialdehyde <=> Succinate. Succinate semialdehyde + NAD+ + H2O <=> Succinate + NADH + H+ (R00713, EC 1.2.1.16). Catalysed by succinate-semialdehyde dehydrogenase / glutarate-semialdehyde dehydrogenase: LRHM_2197.
Succinate semialdehyde <=> Succinate. Succinate semialdehyde + NADP+ + H2O <=> Succinate + NADPH + H+ (R00714, EC 1.2.1.16, 1.2.1.79). Catalysed by succinate-semialdehyde dehydrogenase / glutarate-semialdehyde dehydrogenase: LRHM_2197.
alpha-D-Glucose 6-phosphate <=> D-Glucose 1-phosphate. D-Glucose 1-phosphate <=> alpha-D-Glucose 6-phosphate (R00959, EC 5.4.2.2). Catalysed by phosphoglucomutase: LRHM_0878.
Benzyl alcohol <=> Benzaldehyde. Benzyl alcohol + NAD+ <=> Benzaldehyde + NADH + H+ (R01763, EC 1.1.1.90). Catalysed by aryl-alcohol dehydrogenase: LRHM_2586.
Phosphatidate <=> CDP-diacylglycerol. CTP + Phosphatidate <=> Diphosphate + CDP-diacylglycerol (R01799, EC 2.7.7.41). Catalysed by phosphatidate cytidylyltransferase: LRHM_1557.
Dihydrolipoylprotein <=> Enzyme N6-(dihydrolipoyl)lysine. Dihydrolipoylprotein + Lipoyl-carrier protein E2 <=> Glycine cleavage system H + Enzyme N6-(dihydrolipoyl)lysine (R12432, EC 2.3.1.204). Catalysed by lipoyl-[GcvH]:protein N-lipoyltransferase: LRHM_2451.
L-Ornithine <=> Putrescine. L-Ornithine <=> Putrescine + CO2 (R00670, EC 4.1.1.17). Catalysed by ornithine decarboxylase: LRHM_1634.
UDP-N-acetyl-alpha-D-glucosamine <=> UDP-N-acetyl-D-mannosamine (R00420, EC 5.1.3.14). Catalysed by UDP-N-acetylglucosamine 2-epimerase (non-hydrolysing): LRHM_1915.
UDP-alpha-D-galactose <=> UDP-alpha-D-galactofuranose (R00505, EC 5.4.99.9). Catalysed by UDP-galactopyranose mutase: LRHM_1971.
D-Ribose 5-phosphate <=> 5-Phospho-alpha-D-ribose 1-diphosphate. ATP + D-Ribose 5-phosphate <=> AMP + 5-Phospho-alpha-D-ribose 1-diphosphate (R01049, EC 2.7.6.1). Catalysed by ribose-phosphate pyrophosphokinase: LRHM_2458, LRHM_2798.
2-Oxoadipate <=> Glutaryl-CoA. 2-Oxoadipate + CoA + NAD+ <=> Glutaryl-CoA + CO2 + NADH + H+ (R01933, EC 1.2.1.-). Catalysed by dihydrolipoyl dehydrogenase: LRHM_1269.
Malonyl-[acyl-carrier protein] + Hexadecanoyl-[acp] <=> 3-Oxostearoyl-[acp]. Hexadecanoyl-[acp] + Malonyl-[acyl-carrier protein] <=> 3-Oxostearoyl-[acp] + Acyl-carrier protein + CO2 (R07762, EC 2.3.1.179). Catalysed by 3-oxoacyl-[acyl-carrier-protein] synthase II: LRHM_2034.
3-Oxostearoyl-[acp] <=> (3R)-3-Hydroxyoctadecanoyl-[acyl-carrier protein]. 3-Oxostearoyl-[acp] + NADPH + H+ <=> (3R)-3-Hydroxyoctadecanoyl-[acyl-carrier protein] + NADP+ (R07763, EC 1.1.1.100). Catalysed by 3-oxoacyl-[acyl-carrier protein] reductase: LRHM_0842, LRHM_1979, LRHM_2035.
(3R)-3-Hydroxyoctadecanoyl-[acyl-carrier protein] <=> (2E)-Octadecenoyl-[acp]. (3R)-3-Hydroxyoctadecanoyl-[acyl-carrier protein] <=> (2E)-Octadecenoyl-[acp] + H2O (R07764, EC 2.3.1.-, 4.2.1.-). Catalysed by 3-hydroxyacyl-[acyl-carrier-protein] dehydratase: LRHM_2032, LRHM_2041.
(2E)-Octadecenoyl-[acp] <=> Octadecanoyl-[acyl-carrier protein]. (2E)-Octadecenoyl-[acp] + NADH + H+ <=> Octadecanoyl-[acyl-carrier protein] + NAD+ (R07765, EC 1.3.1.9). Catalysed by enoyl-[acyl-carrier protein] reductase II: LRHM_2037.
Octanoic acid <=> [Lipoyl-carrier protein E2]-N6-octanoyl-L-lysine. ATP + Octanoic acid + Lipoyl-carrier protein E2 <=> [Lipoyl-carrier protein E2]-N6-octanoyl-L-lysine + AMP + Diphosphate (R12429, EC 6.3.1.20). Catalysed by lipoate---protein ligase: LRHM_1420.
CoA <=> Acyl-carrier protein. CoA + Apo-[acyl-carrier protein] <=> Adenosine 3',5'-bisphosphate + Acyl-carrier protein (R01625, EC 2.7.8.7). Catalysed by holo-[acyl-carrier protein] synthase: LRHM_2434.
Propanoyl-CoA <=> Propanoyl phosphate. Propanoyl-CoA + Orthophosphate <=> Propanoyl phosphate + CoA (R00921, EC 2.3.1.8). Catalysed by phosphate acetyltransferase: LRHM_0916.
Fumarate <=> L-Aspartate. L-Aspartate <=> Fumarate + Ammonia (R00490, EC 4.3.1.1). Catalysed by aspartate ammonia-lyase: LRHM_2762.
L-Glutamate <=> L-Glutamine. L-Glutamine + H2O <=> L-Glutamate + Ammonia (R00256, EC 3.5.1.2, 6.3.5.5). Catalysed by carbamoyl-phosphate synthase large subunit: LRHM_1399; carbamoyl-phosphate synthase small subunit: LRHM_1400; phosphoribosylformylglycinamidine synthase subunit PurQ / glutaminase: LRHM_1745.
2-Oxoglutaramate <=> 2-Oxoglutarate. 2-Oxoglutaramate + H2O <=> 2-Oxoglutarate + Ammonia (R00269, EC 3.5.1.3). Catalysed by omega-amidase: LRHM_2817.
2-Oxoglutarate <=> L-Glutamate. 2 L-Glutamate + NADP+ <=> L-Glutamine + 2-Oxoglutarate + NADPH + H+ (R00114, EC 1.4.1.13). Catalysed by glutamate synthase (NADPH) large chain: LRHM_2429; glutamate synthase (NADPH) small chain: LRHM_2428.
Glyoxylate <=> Glycolate. Glycolate + Acceptor <=> Glyoxylate + Reduced acceptor (R00476, EC 1.1.99.14). Catalysed by glycolate dehydrogenase FAD-linked subunit: LRHM_2241.
Pyridoxine <=> Pyridoxine phosphate. ATP + Pyridoxine <=> ADP + Pyridoxine phosphate (R01909, EC 2.7.1.35). Catalysed by pyridoxine kinase: LRHM_0572.
L-Aspartate <=> D-Aspartate (R00491, EC 5.1.1.13). Catalysed by aspartate racemase: LRHM_0254.
Pyruvate <=> Acetyl phosphate. Pyruvate + Orthophosphate + Oxygen <=> Acetyl phosphate + Hydrogen peroxide + CO2 (R00207, EC 1.2.3.3). Catalysed by pyruvate oxidase: LRHM_0508, LRHM_1770, LRHM_2062.
Acetyl phosphate <=> Acetate. Acetyl phosphate + H2O <=> Acetate + Orthophosphate (R00317, EC 3.6.1.7). Catalysed by acylphosphatase: LRHM_1659.
Pyruvate <=> Acetyl-CoA. Pyruvate + CoA + NAD+ <=> Acetyl-CoA + CO2 + NADH + H+ (R00209, EC 1.2.1.104). Catalysed by pyruvate dehydrogenase E1 component subunit alpha: LRHM_1266; pyruvate dehydrogenase E1 component subunit beta: LRHM_1267; dihydrolipoyl dehydrogenase: LRHM_1269; pyruvate dehydrogenase E2 component (dihydrolipoyllysine-residue acetyltransferase): LRHM_1268.
Pyruvate <=> Acetyl-CoA. Acetyl-CoA + Formate <=> CoA + Pyruvate (R00212, EC 2.3.1.54). Catalysed by formate C-acetyltransferase: LRHM_1365.
Pyruvate <=> (S)-Lactate. (S)-Lactate + NAD+ <=> Pyruvate + NADH + H+ (R00703, EC 1.1.1.27). Catalysed by L-lactate dehydrogenase: LRHM_0585, LRHM_1270, LRHM_2421, LRHM_2487.
Pyruvate <=> (R)-Lactate. (R)-Lactate + NAD+ <=> Pyruvate + NADH + H+ (R00704, EC 1.1.1.28). Catalysed by D-lactate dehydrogenase: LRHM_0158, LRHM_2080.
Pyruvate <=> L-Cysteine. L-Cysteine + H2O <=> Hydrogen sulfide + Pyruvate + Ammonia (R00782, EC 4.4.1.13). Catalysed by cysteine-S-conjugate beta-lyase: LRHM_0550; cysteine-S-conjugate beta-lyase: LRHM_0338, LRHM_0815.
L-Cystine <=> Thiocysteine. L-Cystine + H2O <=> Pyruvate + Ammonia + Thiocysteine (R02408, EC 4.4.1.13). Catalysed by cysteine-S-conjugate beta-lyase: LRHM_0550; cysteine-S-conjugate beta-lyase: LRHM_0338, LRHM_0815.
D-Alanine <=> D-Alanyl-D-alanine. ATP + 2 D-Alanine <=> ADP + Orthophosphate + D-Alanyl-D-alanine (R01150, EC 6.3.2.4). Catalysed by D-alanine-D-alanine ligase: LRHM_0148.
D-Alanine <=> O-D-Alanyl-poly(ribitol phosphate). ATP + D-Alanine + Poly(ribitol phosphate) <=> AMP + Diphosphate + O-D-Alanyl-poly(ribitol phosphate) (R02718, EC 6.1.1.13). Catalysed by D-alanine--poly(phosphoribitol) ligase subunit 1: LRHM_0754; D-alanine--poly(phosphoribitol) ligase subunit 2: LRHM_0756.
L-Cysteine + [Enzyme]-cysteine <=> [Enzyme]-S-sulfanylcysteine. [Enzyme]-cysteine + L-Cysteine <=> [Enzyme]-S-sulfanylcysteine + L-Alanine (R07460, EC 2.8.1.7). Catalysed by cysteine desulfurase: LRHM_1205, LRHM_1247.
Phosphoenolpyruvate <=> Pyruvate. Nucleoside triphosphate + Pyruvate <=> NDP + Phosphoenolpyruvate (R02320, EC 2.7.1.40). Catalysed by pyruvate kinase: LRHM_1319.
Oxaloacetate <=> Pyruvate. Oxaloacetate + 2 Sodium cation <=> Pyruvate + CO2 + 2 Sodium cation (R12212, EC 7.2.4.2). Catalysed by oxaloacetate decarboxylase (Na+ extruding) subunit alpha: LRHM_1835; carboxybiotin decarboxylase: LRHM_1841.
2-Oxoglutarate <=> Succinyl-CoA. 2-Oxoglutarate + CoA + NAD+ <=> Succinyl-CoA + CO2 + NADH + H+ (R08549, EC 1.2.1.105). Catalysed by dihydrolipoyl dehydrogenase: LRHM_1269.
D-Glutamate <=> D-Glutamine. D-Glutamine + H2O <=> D-Glutamate + Ammonia (R01579, EC 3.5.1.2). Catalysed by phosphoribosylformylglycinamidine synthase subunit PurQ / glutaminase: LRHM_1745.
(S)-Malate <=> (S)-Lactate. (S)-Malate <=> (S)-Lactate + CO2 (R11074, EC 4.1.1.101). Catalysed by malolactic enzyme: LRHM_0704.
5'-Methylthioadenosine <=> 5'-S-Methyl-5'-thioinosine. 5'-Methylthioadenosine + H2O <=> 5'-S-Methyl-5'-thioinosine + Ammonia (R09660, EC 3.5.4.31). Catalysed by 5-methylthioadenosine/S-adenosylhomocysteine deaminase: LRHM_0071.
2-Hydroxy-2,4-pentadienoate <=> 2-Hydroxy-6-oxonona-2,4-diene-1,9-dioate. 2-Hydroxy-2,4-pentadienoate + Succinate <=> 2-Hydroxy-6-oxonona-2,4-diene-1,9-dioate + H2O (R02603, EC 3.7.1.14). Catalysed by 2-hydroxy-6-oxonona-2,4-dienedioate hydrolase: LRHM_2043.
2-Hydroxy-6-oxoocta-2,4,7-trienoate <=> 3-Vinylcatechol. 3-Vinylcatechol + Oxygen <=> 2-Hydroxy-6-oxoocta-2,4,7-trienoate (R05404, EC 1.13.11.2). Catalysed by catechol 2,3-dioxygenase: LRHM_1113.
(S)-Methylmalonate semialdehyde <=> Propanoyl-CoA. (S)-Methylmalonate semialdehyde + CoA + NAD+ <=> Propanoyl-CoA + CO2 + NADH + H+ (R00935, EC 1.2.1.27). Catalysed by malonate-semialdehyde dehydrogenase (acetylating) / methylmalonate-semialdehyde dehydrogenase: LRHM_0258.
2-Phenylacetamide <=> Phenylacetic acid. 2-Phenylacetamide + H2O <=> Phenylacetic acid + Ammonia (R02540, EC 3.5.1.4). Catalysed by amidase: LRHM_2203.
Mandelonitrile <=> Prunasin. Prunasin + H2O <=> Mandelonitrile + D-Glucose (R02558, EC 3.2.1.21). Catalysed by beta-glucosidase: LRHM_0663; beta-glucosidase: LRHM_0629.
Prunasin <=> Amygdalin. Prunasin + D-Glucose <=> Amygdalin + H2O (R02985, EC 3.2.1.21). Catalysed by beta-glucosidase: LRHM_0663; beta-glucosidase: LRHM_0629.
Isoquercitrin <=> Rutin. Rutin + H2O <=> Isoquercitrin + beta-L-Rhamnose (R13063, EC 3.2.1.40). Catalysed by alpha-L-rhamnosidase: LRHM_2345.
Quercetin <=> Isoquercitrin. Isoquercitrin + H2O <=> Quercetin + beta-D-Glucose (R13065, EC 3.2.1.21). Catalysed by beta-glucosidase: LRHM_0663; beta-glucosidase: LRHM_0629.
Glycerone phosphate <=> 2-Deoxy-5-keto-D-gluconic acid 6-phosphate. 2-Deoxy-5-keto-D-gluconic acid 6-phosphate <=> 3-Oxopropanoate + Glycerone phosphate (R05378, EC 4.1.2.29). Catalysed by 6-phospho-5-dehydro-2-deoxy-D-gluconate aldolase: LRHM_0265.
2-Deoxy-5-keto-D-gluconic acid 6-phosphate <=> 2-Deoxy-5-keto-D-gluconic acid. 2-Deoxy-5-keto-D-gluconic acid + ATP <=> 2-Deoxy-5-keto-D-gluconic acid 6-phosphate + ADP (R05661, EC 2.7.1.92). Catalysed by 5-dehydro-2-deoxygluconokinase: LRHM_0260.
GTP <=> Guanosine 3'-diphosphate 5'-triphosphate. ATP + GTP <=> AMP + Guanosine 3'-diphosphate 5'-triphosphate (R00429, EC 2.7.6.5). Catalysed by GTP diphosphokinase / guanosine-3',5'-bis(diphosphate) 3'-diphosphatase: LRHM_1506; GTP pyrophosphokinase: LRHM_0823.
Guanosine 3'-diphosphate 5'-triphosphate <=> Guanosine 3',5'-bis(diphosphate). Guanosine 3'-diphosphate 5'-triphosphate + H2O <=> Guanosine 3',5'-bis(diphosphate) + Orthophosphate (R03409, EC 3.6.1.11, 3.6.1.40). Catalysed by exopolyphosphatase / guanosine-5'-triphosphate,3'-diphosphate pyrophosphatase: LRHM_2495, LRHM_2497.
Guanosine 3',5'-bis(diphosphate) <=> GDP. Guanosine 3',5'-bis(diphosphate) + H2O <=> GDP + Diphosphate (R00336, EC 3.1.7.2). Catalysed by GTP diphosphokinase / guanosine-3',5'-bis(diphosphate) 3'-diphosphatase: LRHM_1506.
GDP <=> GTP. GTP + Pyruvate <=> GDP + Phosphoenolpyruvate (R00430, EC 2.7.1.40). Catalysed by pyruvate kinase: LRHM_1319.
Guanine <=> GMP. GMP + Diphosphate <=> Guanine + 5-Phospho-alpha-D-ribose 1-diphosphate (R01229, EC 2.4.2.22, 2.4.2.8). Catalysed by hypoxanthine phosphoribosyltransferase: LRHM_2413; xanthine phosphoribosyltransferase: LRHM_1028.
Xanthine <=> Xanthosine 5'-phosphate. Xanthosine 5'-phosphate + Diphosphate <=> Xanthine + 5-Phospho-alpha-D-ribose 1-diphosphate (R02142, EC 2.4.2.22, 2.4.2.8). Catalysed by hypoxanthine phosphoribosyltransferase: LRHM_2413; xanthine phosphoribosyltransferase: LRHM_1028.
Xanthosine <=> Xanthine. Xanthosine + Orthophosphate <=> Xanthine + alpha-D-Ribose 1-phosphate (R02297, EC 2.4.2.1). Catalysed by purine-nucleoside phosphorylase: LRHM_0310.
GTP <=> dGTP. dGTP + Thioredoxin disulfide + H2O <=> GTP + Thioredoxin (R02020, EC 1.17.4.2). Catalysed by ribonucleoside-triphosphate reductase (thioredoxin): LRHM_2207.
Deoxyguanosine <=> Guanine. Deoxyguanosine + Orthophosphate <=> Guanine + 2-Deoxy-D-ribose 1-phosphate (R01969, EC 2.4.2.1). Catalysed by purine-nucleoside phosphorylase: LRHM_0310.
GTP <=> dGTP. GTP + Formate <=> dGTP + CO2 + H2O (R11633, EC 1.1.98.6). Catalysed by ribonucleoside-triphosphate reductase (formate): LRHM_0138.
Dihydrofolate <=> Folate. Dihydrofolate + NAD+ <=> Folate + NADH + H+ (R02235, EC 1.5.1.3). Catalysed by dihydrofolate reductase: LRHM_1342.
Folate <=> Tetrahydrofolate. Tetrahydrofolate + 2 NAD+ <=> Folate + 2 NADH + 2 H+ (R00937, EC 1.5.1.3). Catalysed by dihydrofolate reductase: LRHM_1342.
Folinic acid <=> 5,10-Methenyltetrahydrofolate. ATP + Folinic acid + H+ <=> ADP + Orthophosphate + 5,10-Methenyltetrahydrofolate (R02301, EC 6.3.3.2). Catalysed by 5-formyltetrahydrofolate cyclo-ligase: LRHM_0699.
Tetrahydrofolate <=> 10-Formyltetrahydrofolate. L-Methionyl-tRNA + 10-Formyltetrahydrofolate <=> Tetrahydrofolate + N-Formylmethionyl-tRNA (R03940, EC 2.1.2.9). Catalysed by methionyl-tRNA formyltransferase: LRHM_1606.
Tetrahydrofolate <=> 5,10-Methenyltetrahydrofolate. 5'-Phosphoribosylglycinamide + 5,10-Methenyltetrahydrofolate + H2O <=> 5'-Phosphoribosyl-N-formylglycinamide + Tetrahydrofolate (R04326, EC 2.1.2.2). Catalysed by phosphoribosylglycinamide formyltransferase 1: LRHM_1741.
Folate <=> Tetrahydrofolate. Tetrahydrofolate + 2 NADP+ <=> Folate + 2 NADPH + 2 H+ (R00940, EC 1.5.1.3). Catalysed by dihydrofolate reductase: LRHM_1342.
Dihydrofolate <=> Folate. Dihydrofolate + NADP+ <=> Folate + NADPH + H+ (R02236, EC 1.5.1.3). Catalysed by dihydrofolate reductase: LRHM_1342.
P1,P4-Bis(5'-adenosyl)tetraphosphate <=> ADP. P1,P4-Bis(5'-adenosyl)tetraphosphate + H2O <=> 2 ADP (R00125, EC 3.6.1.41). Catalysed by bis(5'-nucleosyl)-tetraphosphatase (symmetrical): LRHM_1671.
Adenosine <=> Adenine. Adenosine + Orthophosphate <=> Adenine + alpha-D-Ribose 1-phosphate (R01561, EC 2.4.2.1). Catalysed by purine-nucleoside phosphorylase: LRHM_0310.
AMP <=> Adenine. AMP + Diphosphate <=> Adenine + 5-Phospho-alpha-D-ribose 1-diphosphate (R00190, EC 2.4.2.7). Catalysed by adenine phosphoribosyltransferase: LRHM_1534.
ATP <=> dATP. dATP + Thioredoxin disulfide + H2O <=> ATP + Thioredoxin (R02014, EC 1.17.4.2). Catalysed by ribonucleoside-triphosphate reductase (thioredoxin): LRHM_2207.
dATP <=> dADP. dATP + Pyruvate <=> dADP + Phosphoenolpyruvate (R01138, EC 2.7.1.40). Catalysed by pyruvate kinase: LRHM_1319.
dADP <=> dAMP. ATP + dAMP <=> ADP + dADP (R01547, EC 2.7.4.3). Catalysed by adenylate kinase: LRHM_2375.
Deoxyadenosine <=> Deoxyinosine. Deoxyadenosine + H2O <=> Deoxyinosine + Ammonia (R02556, EC 3.5.4.4). Catalysed by adenosine deaminase: LRHM_2125.
Deoxyadenosine <=> Adenine. Deoxyadenosine + Orthophosphate <=> Adenine + 2-Deoxy-D-ribose 1-phosphate (R02557, EC 2.4.2.1). Catalysed by purine-nucleoside phosphorylase: LRHM_0310.
ATP <=> dATP. ATP + Formate <=> dATP + CO2 + H2O (R11634, EC 1.1.98.6). Catalysed by ribonucleoside-triphosphate reductase (formate): LRHM_0138.
L-Methionine <=> L-Methionine S-oxide. L-Methionine + Thioredoxin disulfide + H2O <=> L-Methionine S-oxide + Thioredoxin (R02025, EC 1.8.4.14). Catalysed by L-methionine (R)-S-oxide reductase: LRHM_1203.
Cob(I)yrinate a,c diamide <=> Adenosyl cobyrinate a,c diamide. Cob(I)yrinate a,c diamide + ATP <=> Adenosyl cobyrinate a,c diamide + Triphosphate (R05220, EC 2.5.1.17). Catalysed by cob(I)alamin adenosyltransferase: LRHM_2204.
1-(5'-Phosphoribosyl)-5-amino-4-imidazolecarboxamide <=> 5-Amino-4-imidazolecarboxyamide. 1-(5'-Phosphoribosyl)-5-amino-4-imidazolecarboxamide + Diphosphate <=> 5-Amino-4-imidazolecarboxyamide + 5-Phospho-alpha-D-ribose 1-diphosphate (R04378, EC 2.4.2.7). Catalysed by adenine phosphoribosyltransferase: LRHM_1534.
Hypoxanthine <=> Deoxyinosine. Deoxyinosine + Orthophosphate <=> Hypoxanthine + 2-Deoxy-D-ribose 1-phosphate (R02748, EC 2.4.2.1). Catalysed by purine-nucleoside phosphorylase: LRHM_0310.
IMP <=> Hypoxanthine. IMP + Diphosphate <=> Hypoxanthine + 5-Phospho-alpha-D-ribose 1-diphosphate (R01132, EC 2.4.2.8). Catalysed by hypoxanthine phosphoribosyltransferase: LRHM_2413.
IMP <=> GMP. IMP + Ammonia + NADP+ <=> GMP + NADPH + H+ (R01134, EC 1.7.1.7). Catalysed by GMP reductase: LRHM_0832.
Dimethylallyl diphosphate <=> tRNA containing 6-isopentenyladenosine. Dimethylallyl diphosphate + tRNA adenine <=> Diphosphate + tRNA containing 6-isopentenyladenosine (R01122, EC 2.5.1.75). Catalysed by tRNA dimethylallyltransferase: LRHM_1636.
2-Oxobutanoate <=> Propanoyl-CoA. 2-Oxobutanoate + CoA <=> Propanoyl-CoA + Formate (R06987, EC 2.3.1.54). Catalysed by formate C-acetyltransferase: LRHM_1365.
D-Fructose <=> D-Fructose 6-phosphate. ATP + D-Fructose <=> ADP + D-Fructose 6-phosphate (R00760, EC 2.7.1.4). Catalysed by fructokinase: LRHM_0393.
D-Fructose 1-phosphate <=> Glycerone phosphate. D-Fructose 1-phosphate <=> Glycerone phosphate + D-Glyceraldehyde (R02568, EC 4.1.2.13). Catalysed by fructose-bisphosphate aldolase, class II: LRHM_0193, LRHM_0399, LRHM_0400, LRHM_0507, LRHM_2645, LRHM_2650.
D-Fructose 1-phosphate <=> D-Fructose 1,6-bisphosphate. ATP + D-Fructose 1-phosphate <=> ADP + D-Fructose 1,6-bisphosphate (R13203, EC 2.7.1.56). Catalysed by 1-phosphofructokinase: LRHM_1304.
D-Mannose <=> D-Mannose 6-phosphate. Protein N(pi)-phospho-L-histidine + D-Mannose <=> Protein histidine + D-Mannose 6-phosphate (R02630, EC 2.7.1.191). Catalysed by mannose PTS system EIIA component: LRHM_0327, LRHM_0402, LRHM_2641; mannose PTS system EIIAB component: LRHM_2547, LRHM_2671, LRHM_2728; mannose PTS system EIIC component: LRHM_0325, LRHM_2548, LRHM_2639, LRHM_2673, LRHM_2727; mannose PTS system EIID component: LRHM_0326, LRHM_2549, LRHM_2638, LRHM_2672, LRHM_2726.
D-Fructose <=> D-Fructose 1-phosphate. Protein N(pi)-phospho-L-histidine + D-Fructose <=> Protein histidine + D-Fructose 1-phosphate (R03232, EC 2.7.1.202). Catalysed by fructose PTS system EIIA component: LRHM_0092, LRHM_0381, LRHM_0395; fructose PTS system EIIB component: LRHM_0382, LRHM_0396; fructose PTS system EIIBC or EIIC component: LRHM_0090, LRHM_0383, LRHM_0397, LRHM_1303.
alpha-D-Glucose <=> beta-D-Glucose (R01602, EC 5.1.3.3). Catalysed by aldose 1-epimerase: LRHM_0636.
beta-D-Glucose <=> beta-D-Glucose 6-phosphate. ATP + beta-D-Glucose <=> ADP + beta-D-Glucose 6-phosphate (R01600, EC 2.7.1.2). Catalysed by glucokinase: LRHM_1639.
alpha-D-Glucose <=> Dextrin. Dextrin + H2O <=> D-Glucose + Dextrin (R01791, EC 3.2.1.10). Catalysed by oligo-1,6-glucosidase: LRHM_2589.
alpha-D-Glucose 6-phosphate <=> alpha-D-Glucose. Protein N(pi)-phospho-L-histidine + D-Glucose <=> Protein histidine + alpha-D-Glucose 6-phosphate (R02738, EC 2.7.1.199). Catalysed by sugar PTS system EIIA component: LRHM_2598; maltose/glucose PTS system EIICB component: LRHM_2595.
CTP <=> CMP. CTP + H2O <=> CMP + Diphosphate (R00515, EC 3.6.1.-). Catalysed by nucleoside triphosphate pyrophosphatase: LRHM_2147.
Cytidine <=> Uridine. Cytidine + H2O <=> Uridine + Ammonia (R01878, EC 3.5.4.5). Catalysed by cytidine deaminase: LRHM_1488.
Cytidine <=> Cytosine. Cytidine + Orthophosphate <=> Cytosine + alpha-D-Ribose 1-phosphate (R02296, EC 2.4.2.2). Catalysed by pyrimidine-nucleoside phosphorylase: LRHM_2124.
CMP <=> Cytidine. ATP + Cytidine <=> ADP + CMP (R00513, EC 2.7.1.48). Catalysed by uridine kinase: LRHM_1651.
CMP <=> Cytidine. UTP + Cytidine <=> UDP + CMP (R00516). Catalysed by uridine kinase: LRHM_1651.
CMP <=> Cytidine. GTP + Cytidine <=> GDP + CMP (R00517, EC 2.7.1.48). Catalysed by uridine kinase: LRHM_1651.
CMP <=> Cytidine. dATP + Cytidine <=> dADP + CMP (R01548). Catalysed by uridine kinase: LRHM_1651.
CMP <=> Cytidine. dGTP + Cytidine <=> dGDP + CMP (R02091). Catalysed by uridine kinase: LRHM_1651.
CMP <=> Cytidine. dCTP + Cytidine <=> dCDP + CMP (R02371). Catalysed by uridine kinase: LRHM_1651.
CMP <=> Cytidine. dUTP + Cytidine <=> dUDP + CMP (R02372). Catalysed by uridine kinase: LRHM_1651.
CDP <=> CMP. ATP + CMP <=> ADP + CDP (R00512, EC 2.7.4.25). Catalysed by CMP/dCMP kinase: LRHM_1332.
CTP <=> dCTP. dCTP + Thioredoxin disulfide + H2O <=> CTP + Thioredoxin (R02022, EC 1.17.4.2). Catalysed by ribonucleoside-triphosphate reductase (thioredoxin): LRHM_2207.
dUTP <=> UTP. dUTP + Thioredoxin disulfide + H2O <=> UTP + Thioredoxin (R02023, EC 1.17.4.2). Catalysed by ribonucleoside-triphosphate reductase (thioredoxin): LRHM_2207.
dUDP <=> dUMP. ATP + dUMP <=> ADP + dUDP (R02098, EC 2.7.4.9). Catalysed by dTMP kinase: LRHM_2174.
dUMP <=> dCMP. dCMP + H2O <=> dUMP + Ammonia (R01663, EC 3.5.4.12). Catalysed by dCMP deaminase: LRHM_1428.
dUTP <=> UTP. UTP + Formate <=> dUTP + CO2 + H2O (R11635, EC 1.1.98.6). Catalysed by ribonucleoside-triphosphate reductase (formate): LRHM_0138.
CTP <=> dCTP. CTP + Formate <=> dCTP + CO2 + H2O (R11636, EC 1.1.98.6). Catalysed by ribonucleoside-triphosphate reductase (formate): LRHM_0138.
Glutaconyl-1-CoA <=> Crotonoyl-CoA. Glutaconyl-1-CoA <=> Crotonoyl-CoA + CO2 (R03028, EC 1.3.8.6, 7.2.4.5). Catalysed by carboxybiotin decarboxylase: LRHM_1841.
L-Serine <=> Dehydroalanine. L-Serine <=> Dehydroalanine + H2O (R00590, EC 4.3.1.17). Catalysed by L-serine dehydratase: LRHM_1162, LRHM_1163.
L-Serine <=> 5,10-Methylenetetrahydromethanopterin. L-Serine + 5,6,7,8-Tetrahydromethanopterin <=> 5,10-Methylenetetrahydromethanopterin + Glycine + H2O (R09099, EC 2.1.2.1). Catalysed by glycine hydroxymethyltransferase: LRHM_1122.
Chitobiose <=> N-Acetyl-D-glucosamine. Chitobiose + H2O <=> 2 N-Acetyl-D-glucosamine (R00022, EC 3.2.1.52). Catalysed by beta-N-acetylhexosaminidase: LRHM_0419.
Hydroxyproline <=> L-1-Pyrroline-3-hydroxy-5-carboxylate. Hydroxyproline + NAD+ <=> L-1-Pyrroline-3-hydroxy-5-carboxylate + NADH + H+ (R03291, EC 1.5.1.2). Catalysed by pyrroline-5-carboxylate reductase: LRHM_1795.
Hydroxyproline <=> L-1-Pyrroline-3-hydroxy-5-carboxylate. Hydroxyproline + NADP+ <=> L-1-Pyrroline-3-hydroxy-5-carboxylate + NADPH + H+ (R03293, EC 1.5.1.2). Catalysed by pyrroline-5-carboxylate reductase: LRHM_1795.
alpha-D-Ribose 1-phosphate <=> D-Ribose 5-phosphate (R01057, EC 5.4.2.2, 5.4.2.7). Catalysed by phosphoglucomutase: LRHM_0878; phosphopentomutase: LRHM_0309, LRHM_0413.
UMP <=> UTP. UTP + H2O <=> UMP + Diphosphate (R00662, EC 3.6.1.-). Catalysed by nucleoside triphosphate pyrophosphatase: LRHM_2147.
UMP <=> Uracil. UMP + Diphosphate <=> Uracil + 5-Phospho-alpha-D-ribose 1-diphosphate (R00966, EC 2.4.2.9). Catalysed by uracil phosphoribosyltransferase: LRHM_1123; pyrimidine operon attenuation protein / uracil phosphoribosyltransferase: LRHM_1404.
UMP <=> Uridine. UTP + Uridine <=> UDP + UMP (R00967). Catalysed by uridine kinase: LRHM_1651.
UMP <=> Uridine. GTP + Uridine <=> GDP + UMP (R00968, EC 2.7.1.48). Catalysed by uridine kinase: LRHM_1651.
UMP <=> Uridine. ITP + Uridine <=> IDP + UMP (R00970). Catalysed by uridine kinase: LRHM_1651.
UMP <=> Uridine. dGTP + Uridine <=> dGDP + UMP (R01880). Catalysed by uridine kinase: LRHM_1651.
UMP <=> Uridine. dTTP + Uridine <=> dTDP + UMP (R02097). Catalysed by uridine kinase: LRHM_1651.
UMP <=> Uridine. dCTP + Uridine <=> dCDP + UMP (R02327). Catalysed by uridine kinase: LRHM_1651.
UMP <=> Uridine. dUTP + Uridine <=> dUDP + UMP (R02332). Catalysed by uridine kinase: LRHM_1651.
Thiamin diphosphate <=> Thiamin monophosphate. Thiamin diphosphate + H2O <=> Thiamin monophosphate + Orthophosphate (R00615, EC 3.6.1.-). Catalysed by ribosome biogenesis GTPase / thiamine phosphate phosphatase: LRHM_1602.
Thiamin diphosphate <=> Thiamin triphosphate. Thiamin diphosphate + ADP <=> Thiamin triphosphate + AMP (R11319, EC 2.7.4.3). Catalysed by adenylate kinase: LRHM_2375.
Inositol 1-phosphate <=> myo-Inositol. Inositol 1-phosphate + H2O <=> myo-Inositol + Orthophosphate (R01185, EC 3.1.3.25). Catalysed by myo-inositol-1(or 4)-monophosphatase: LRHM_1272.
myo-Inositol <=> 2,4,6/3,5-Pentahydroxycyclohexanone. myo-Inositol + NAD+ <=> 2,4,6/3,5-Pentahydroxycyclohexanone + NADH + H+ (R01183, EC 1.1.1.18). Catalysed by myo-inositol 2-dehydrogenase / D-chiro-inositol 1-dehydrogenase: LRHM_0262, LRHM_0263.
2,4,6/3,5-Pentahydroxycyclohexanone <=> 3D-3,5/4-Trihydroxycyclohexane-1,2-dione. 2,4,6/3,5-Pentahydroxycyclohexanone <=> 3D-3,5/4-Trihydroxycyclohexane-1,2-dione + H2O (R02782, EC 4.2.1.44). Catalysed by inosose dehydratase: LRHM_0264.
3D-3,5/4-Trihydroxycyclohexane-1,2-dione <=> 5-Deoxy-D-glucuronate. 3D-3,5/4-Trihydroxycyclohexane-1,2-dione + H2O <=> 5-Deoxy-D-glucuronate (R08603, EC 3.7.1.22). Catalysed by 3D-(3,5/4)-trihydroxycyclohexane-1,2-dione acylhydrolase (decyclizing): LRHM_0261.
5-Deoxy-D-glucuronate <=> 2-Deoxy-5-keto-D-gluconic acid (R08503, EC 5.3.1.30). Catalysed by 5-deoxy-glucuronate isomerase: LRHM_0259.
Links Ubiquinol and Ubiquinone. 2 Ubiquinol + Oxygen + 4 H+ <=> 2 Ubiquinone + 2 H2O + 4 H+ (R11325, EC 7.1.1.7). Catalysed by cytochrome bd ubiquinol oxidase subunit I: ubiquinol.
meso-2,6-Diaminoheptanedioate <=> UDP-N-acetylmuramoyl-L-alanyl-gamma-D-glutamyl-meso-2,6-diaminopimelate. ATP + UDP-N-acetylmuramoyl-L-alanyl-D-glutamate + meso-2,6-Diaminoheptanedioate <=> ADP + Orthophosphate + UDP-N-acetylmuramoyl-L-alanyl-gamma-D-glutamyl-meso-2,6-diaminopimelate (R02788, EC 6.3.2.13). Catalysed by UDP-N-acetylmuramoyl-L-alanyl-D-glutamate--2,6-diaminopimelate ligase: LRHM_0253.
UDP-N-acetylmuramoyl-L-alanyl-gamma-D-glutamyl-meso-2,6-diaminopimelate <=> UDP-N-acetylmuramoyl-L-alanyl-D-glutamyl-6-carboxy-L-lysyl-D-alanyl-D-alanine. ATP + UDP-N-acetylmuramoyl-L-alanyl-gamma-D-glutamyl-meso-2,6-diaminopimelate + D-Alanyl-D-alanine <=> ADP + Orthophosphate + UDP-N-acetylmuramoyl-L-alanyl-D-glutamyl-6-carboxy-L-lysyl-D-alanyl-D-alanine (R04617, EC 6.3.2.10). Catalysed by UDP-N-acetylmuramoyl-tripeptide--D-alanyl-D-alanine ligase: LRHM_2436.
UDP-N-acetylmuramoyl-L-alanyl-D-glutamyl-6-carboxy-L-lysyl-D-alanyl-D-alanine <=> Undecaprenyl-diphospho-N-acetylmuramoyl-L-alanyl-D-glutamyl-meso-2,6-diaminopimeloyl-D-alanyl-D-alanine. UDP-N-acetylmuramoyl-L-alanyl-D-glutamyl-6-carboxy-L-lysyl-D-alanyl-D-alanine + di-trans,poly-cis-Undecaprenyl phosphate <=> UMP + Undecaprenyl-diphospho-N-acetylmuramoyl-L-alanyl-D-glutamyl-meso-2,6-diaminopimeloyl-D-alanyl-D-alanine (R05630, EC 2.7.8.13). Catalysed by phospho-N-acetylmuramoyl-pentapeptide-transferase: LRHM_1228.
Undecaprenyl-diphospho-N-acetylmuramoyl-L-alanyl-D-glutamyl-meso-2,6-diaminopimeloyl-D-alanyl-D-alanine <=> Undecaprenyl-diphospho-N-acetylmuramoyl-(N-acetylglucosamine)-L-alanyl-D-glutamyl-meso-2,6-diaminopimeloyl-D-alanyl-D-alanine. Undecaprenyl-diphospho-N-acetylmuramoyl-L-alanyl-D-glutamyl-meso-2,6-diaminopimeloyl-D-alanyl-D-alanine + UDP-N-acetyl-alpha-D-glucosamine <=> Undecaprenyl-diphospho-N-acetylmuramoyl-(N-acetylglucosamine)-L-alanyl-D-glutamyl-meso-2,6-diaminopimeloyl-D-alanyl-D-alanine + UDP (R05032, EC 2.4.1.227). Catalysed by UDP-N-acetylglucosamine--N-acetylmuramyl-(pentapeptide) pyrophosphoryl-undecaprenol N-acetylglucosamine transferase: LRHM_1230.
Sucrose <=> D-Glucose + D-Fructose. Sucrose + H2O <=> D-Fructose + D-Glucose (R00801, EC 3.2.1.10, 3.2.1.26). Catalysed by oligo-1,6-glucosidase: LRHM_2589; beta-fructofuranosidase: LRHM_2026.
alpha,alpha'-Trehalose 6-phosphate <=> D-Glucose. H2O + alpha,alpha'-Trehalose 6-phosphate <=> D-Glucose + D-Glucose 6-phosphate (R00837, EC 3.2.1.122, 3.2.1.93). Catalysed by trehalose-6-phosphate hydrolase: LRHM_0581; maltose-6'-phosphate glucosidase: LRHM_2594.
Cellobiose <=> D-Glucose. Cellobiose + H2O <=> 2 D-Glucose (R00306, EC 3.2.1.21). Catalysed by beta-glucosidase: LRHM_0663; beta-glucosidase: LRHM_0629.
Cellodextrin <=> Cellobiose. Cellodextrin + (n-2) H2O <=> (n-2) D-Glucose + Cellobiose (R02887, EC 3.2.1.21). Catalysed by beta-glucosidase: LRHM_0663; beta-glucosidase: LRHM_0629.
beta-D-Glucoside <=> D-Glucose. beta-D-Glucoside + H2O <=> D-Glucose + ROH (R03527, EC 3.2.1.21). Catalysed by beta-glucosidase: LRHM_0663; beta-glucosidase: LRHM_0629.
L-Xylulose <=> L-Xylulose 1-phosphate. ATP + L-Xylulose <=> ADP + L-Xylulose 1-phosphate (R01902, EC 2.7.1.5). Catalysed by rhamnulokinase: LRHM_2578, LRHM_2583.
L-Xylulose 1-phosphate <=> Glycolaldehyde. L-Xylulose 1-phosphate <=> Glycerone phosphate + Glycolaldehyde (R01785, EC 4.1.2.19). Catalysed by rhamnulose-1-phosphate aldolase: LRHM_1907, LRHM_2580.
(Indol-3-yl)acetamide <=> Indole-3-acetate. (Indol-3-yl)acetamide + H2O <=> Indole-3-acetate + Ammonia (R03096, EC 3.5.1.4). Catalysed by amidase: LRHM_2203.
Nicotinate D-ribonucleotide <=> Nicotinate. Nicotinate D-ribonucleotide + Diphosphate + ADP + Orthophosphate <=> Nicotinate + 5-Phospho-alpha-D-ribose 1-diphosphate + ATP + H2O + H+ (R01724, EC 6.3.4.21). Catalysed by nicotinate phosphoribosyltransferase: LRHM_1792, LRHM_2659.
Nicotinate D-ribonucleotide <=> Deamino-NAD+. Deamino-NAD+ + H2O <=> AMP + Nicotinate D-ribonucleotide (R03004, EC 3.6.1.22). Catalysed by NAD+ diphosphatase: LRHM_0605.
Nicotinate D-ribonucleoside <=> Nicotinate. Nicotinate D-ribonucleoside + Orthophosphate <=> Nicotinate + alpha-D-Ribose 1-phosphate + H+ (R02295, EC 2.4.2.1). Catalysed by purine-nucleoside phosphorylase: LRHM_0310.
NAD+ <=> NADP+. ATP + NAD+ <=> ADP + NADP+ (R00104, EC 2.7.1.23). Catalysed by NAD+ kinase: LRHM_0824.
NAD+ <=> Nicotinamide. NAD+ + Histone N6-acetyl-L-lysine + H2O <=> Nicotinamide + Histone-L-lysine + O-Acetyl-ADP-ribose + H+ (R10633, EC 2.3.1.286). Catalysed by NAD-dependent protein deacetylase/lipoamidase: LRHM_1291, LRHM_1687, LRHM_2489.
NAD+ <=> Nicotinamide. NAD+ + Protein N6-acetyl-L-lysine + H2O <=> Nicotinamide + Protein lysine + O-Acetyl-ADP-ribose + H+ (R10634, EC 2.3.1.286). Catalysed by NAD-dependent protein deacetylase/lipoamidase: LRHM_1291, LRHM_1687, LRHM_2489.
dGDP <=> dGTP. dGTP + Pyruvate <=> dGDP + Phosphoenolpyruvate (R01858, EC 2.7.1.40). Catalysed by pyruvate kinase: LRHM_1319.
dGDP <=> dGMP. ATP + dGMP <=> ADP + dGDP (R02090, EC 2.7.4.8). Catalysed by guanylate kinase: LRHM_1610, LRHM_1936.
dCDP <=> dCMP. ATP + dCMP <=> ADP + dCDP (R01665, EC 2.7.4.25). Catalysed by CMP/dCMP kinase: LRHM_1332.
L-Alanine <=> D-Alanine (R00401, EC 5.1.1.1). Catalysed by alanine racemase: LRHM_2433.
2,3-Dihydroxytoluene <=> 2-Hydroxy-6-keto-2,4-heptadienoate. 2,3-Dihydroxytoluene + Oxygen <=> 2-Hydroxy-6-keto-2,4-heptadienoate (R04089, EC 1.13.11.2). Catalysed by catechol 2,3-dioxygenase: LRHM_1113.
